Path2Models BMID000000141729: Pyrimidine metabolism
Organism: Lactobacillus sanfranciscensis (strain TMW 1.1304)
69 reactions and 64 genes.
The model assigns no subsystems; reactions are grouped by the KEGG pathway of their KEGG reaction, so a group may be only a fragment of its pathway. Arrows are two-way because the pipeline did not curate directions.

reaction | equation | compartment | EC | gene rule | PMID
ATP:UMP phosphotransferase | UDP + ADP <-> ATP + UMP(2-) | intracellular | 2.7.4.14, 2.7.4.22, 2.7.4.25, 2.7.4.4 | LSA_08300 or LSA_07570 or MetaCyc_GIWZ_789_MONOMER or MetaCyc_GIWZ_862_MONOMER | -
UMP:diphosphate phospho-alpha-D-ribosyltransferase | uracil + 5-phosphoribosyl diphosphate <-> diphosphate(3-) + UMP(2-) | intracellular | 2.4.2.9 | LSA_07220 or LSA_09470 or MetaCyc_GIWZ_754_MONOMER or MetaCyc_GIWZ_992_MONOMER | -
Orotidine-5'-phosphate:diphosphate phospho-alpha-D-ribosyl-transferase | orotate + 5-phosphoribosyl diphosphate <-> diphosphate(3-) + orotidine 5'-phosphate(3-) | intracellular | 2.4.2.10 | LSA_12200 or MetaCyc_GIWZ_1299_MONOMER | -
orotidine-5'-phosphate carboxy-lyase (UMP-forming) | H(+) + orotidine 5'-phosphate(3-) <-> CO(2) + UMP(2-) | intracellular | 4.1.1.23 | LSA_12210 or MetaCyc_GIWZ_1300_MONOMER | -
ATP:uridine 5'-phosphotransferase | H(+) + ADP + UMP(2-) <-> uridine + ATP | intracellular | 2.7.1.48 | LSA_06390 or MetaCyc_GIWZ_670_MONOMER | -
UTP:uridine 5'-phosphotransferase | 2 H(+) + UDP + UMP(2-) <-> UTP (3-) + uridine | intracellular | 2.7.1.48 | LSA_06390 | -
GTP:uridine 5'-phosphotransferase | H(+) + uridine + GTP <-> H(+) + GDP(2-) + UMP(2-) | intracellular | 2.7.1.48 | LSA_06390 or MetaCyc_GIWZ_670_MONOMER | -
GTP:cytidine 5'-phosphotransferase | H(+) + cytidine + GTP <-> H(+) + GDP(2-) + CMP | intracellular | 2.7.1.-, 2.7.1.48 | LSA_06390 | -
ITP:uridine 5'-phosphotransferase | 2 H(+) + UMP(2-) + IDP <-> uridine + ITP(3-) | intracellular | 2.7.1.48 | LSA_06390 | -
ITP:cytidine 5'-phosphotransferase | 2 H(+) + CMP + IDP <-> cytidine + ITP(3-) | intracellular | 2.7.1.48 | LSA_06390 | -
ATP:cytidine 5'-phosphotransferase | H(+) + CMP + ADP <-> ATP + cytidine | intracellular | 2.7.1.-, 2.7.1.48, 2.7.1.76 | LSA_06390 | -
UTP:cytidine 5'-phosphotransferase | 2 H(+) + UDP + CMP <-> UTP (3-) + cytidine | intracellular | 2.7.1.48 | LSA_06390 | -
dATP:cytidine 5'-phosphotransferase | H(+) + CMP + dADP <-> dATP + cytidine | intracellular | 2.7.1.48 | LSA_06390 | -
dGTP:cytidine 5'-phosphotransferase | 2 H(+) + CMP + dGDP <-> cytidine + dGTP(3-) | intracellular | 2.7.1.48 | LSA_06390 | -
dTTP:cytidine 5'-phosphotransferase | 2 H(+) + dTDP + CMP <-> cytidine + dTTP(3-) | intracellular | 2.7.1.48 | LSA_06390 | -
dCTP:cytidine 5'-phosphotransferase | 2 H(+) + CMP + dCDP <-> cytidine + dCTP(3-) | intracellular | 2.7.1.48 | LSA_06390 | -
dUTP:cytidine 5'-phosphotransferase | 2 H(+) + CMP + dUDP <-> cytidine + dUTP(3-) | intracellular | 2.7.1.48 | LSA_06390 | -
Cytidine aminohydrolase | H(+) + H2O + cytidine <-> NH4(+) + uridine | intracellular | 3.5.4.5 | - | -
UTP:ammonia ligase (ADP-forming) | 2 H(+) + CTP(3-) + ADP + phosphate <-> UTP (3-) + NH4(+) + ATP | intracellular | 6.3.4.2 | LSA_04100 | -
Cytosine aminohydrolase | H(+) + H2O + cytosine <-> NH4(+) + uracil | intracellular | 3.5.4.1 | LSA_2p00480 or MetaCyc_GIWZ_1485_MONOMER or MetaCyc_GIWZ_501_MONOMER | -
dCMP aminohydrolase | H(+) + H2O + dCMP(2-) <-> NH4(+) + dUMP | intracellular | 3.5.4.12, 3.5.4.14 | LSA_09730 or MetaCyc_GIWZ_1019_MONOMER | -
dUTP nucleotidohydrolase | H2O + dUTP(3-) <-> H(+) + diphosphate(3-) + dUMP | intracellular | 3.6.1.19, 3.6.1.23 | LSA_04480 or LSA_08920 or MetaCyc_GIWZ_477_MONOMER | -
ATP:dUMP phosphotransferase | dUDP + ADP <-> dUMP + ATP | intracellular | 2.7.4.14, 2.7.4.22, 2.7.4.25, 2.7.4.4, 2.7.4.9, 2.7.4.- | LSA_04810 | -
ATP:deoxyuridine 5'-phosphotransferase | H(+) + dUMP + ADP <-> ATP + 2'-deoxyuridine | intracellular | 2.7.1.21, 2.7.1.76 | LSA_09520 or MetaCyc_GIWZ_997_MONOMER | -
deoxyuridine:orthophosphate 2-deoxy-D-ribosyltransferase | 2'-deoxyuridine + phosphate <-> uracil + 2-deoxy-alpha-D-ribose 1-phosphate(2-) | intracellular | 2.4.2.1, 2.4.2.2, 2.4.2.23, 2.4.2.4 | - | -
thymidine:phosphate deoxy-alpha-D-ribosyltransferase | thymidine + phosphate <-> thymine + 2-deoxy-alpha-D-ribose 1-phosphate(2-) | intracellular | 2.4.2.2, 2.4.2.4 | - | -
5-Methylcytosine aminohydrolase | H(+) + H2O + 5-methylcytosine <-> NH4(+) + thymine | intracellular | 3.5.4.1 | LSA_2p00480 | -
Deoxycytidine aminohydrolase | H(+) + H2O + 2'-deoxycytidine <-> NH4(+) + 2'-deoxyuridine | intracellular | 3.5.4.14, 3.5.4.5 | - | -
dCTP aminohydrolase | H(+) + H2O + dCTP(3-) <-> NH4(+) + dUTP(3-) | intracellular | 3.5.4.13, 3.5.4.14 | - | -
dUTP:uridine 5'-phosphotransferase | 2 H(+) + dUDP + UMP(2-) <-> uridine + dUTP(3-) | intracellular | 2.7.1.48 | LSA_06390 | -
ATP:dUDP phosphotransferase | H(+) + ATP + dUDP <-> dUTP(3-) + ADP | intracellular | 2.7.4.6 | - | -
dATP:uridine 5'-phosphotransferase | H(+) + dADP + UMP(2-) <-> dATP + uridine | intracellular | 2.7.1.48 | LSA_06390 | -
dGTP:uridine 5'-phosphotransferase | 2 H(+) + dGDP + UMP(2-) <-> uridine + dGTP(3-) | intracellular | 2.7.1.48 | LSA_06390 | -
dTTP:uridine 5'-phosphotransferase | 2 H(+) + dTDP + UMP(2-) <-> uridine + dTTP(3-) | intracellular | 2.7.1.48 | LSA_06390 | -
deoxythymidine triphosphate:DNA deoxynucleotidyltransferase (DNA-directed) | diphosphate(3-) + DNA <-> dTTP(3-) + DNA | intracellular | 2.7.7.7 | LSA_00020 or LSA_04730 or LSA_04830 or LSA_05400 or LSA_06120 or LSA_07680 or LSA_08230 or LSA_09710 | -
Deoxycytidine triphosphate:DNA deoxynucleotidyltransferase (DNA-directed) | diphosphate(3-) + DNA <-> dCTP(3-) + DNA | intracellular | 2.7.7.7 | LSA_00020 or LSA_04730 or LSA_04830 or LSA_05400 or LSA_06120 or LSA_07680 or LSA_08230 or LSA_09710 | -
dCTP:uridine 5'-phosphotransferase | 2 H(+) + dCDP + UMP(2-) <-> uridine + dCTP(3-) | intracellular | 2.7.1.48 | LSA_06390 | -
ATP:dCDP phosphotransferase | H(+) + ATP + dCDP <-> dCTP(3-) + ADP | intracellular | 2.7.4.6 | - | -
Uridine:phosphate alpha-D-ribosyltransferase | uridine + phosphate <-> uracil + alpha-D-ribose 1-phosphate(2-) | intracellular | 2.4.2.2, 2.4.2.3 | - | -
uracil hydro-lyase (adding D-ribose 5-phosphate;pseudouridine-5'-phosphate-forming) | H2O + pseudouridine 5'-phosphate(2-) <-> uracil + D-ribose 5-phosphate | intracellular | 3.2.-.-, 4.2.1.70 | MetaCyc_GIWZ_848_MONOMER | -
ATP:dTDP phosphotransferase | H(+) + dTDP + ATP <-> dTTP(3-) + ADP | intracellular | 2.7.4.6 | - | -
5,10-Methylenetetrahydrofolate:dUMP C-methyltransferase | (6R)-5,10-methylenetetrahydrofolate + dUMP <-> dTMP + dihydrofolate(2-) | intracellular | 2.1.1.45 | LSA_07500 or MetaCyc_GIWZ_782_MONOMER | -
ATP:dTMP phosphotransferase | dTDP + ADP <-> dTMP + ATP | intracellular | 2.7.4.12, 2.7.4.9 | LSA_04810 or MetaCyc_GIWZ_510_MONOMER | -
ATP:thymidine 5'-phosphotransferase | H(+) + dTMP + ADP <-> ATP + thymidine | intracellular | 2.7.1.21 | LSA_09520 or MetaCyc_GIWZ_997_MONOMER | -
UTP:RNA uridylyltransferase | diphosphate(3-) + A 3'-phosphopolynucleotide <-> UTP (3-) + A 3'-phosphopolynucleotide | intracellular | 2.7.7.48, 2.7.7.52, 2.7.7.6 | LSA_04090 or LSA_06640 or LSA_11070 or LSA_11410 or LSA_11420 | -
CTP:RNA cytidylyltransferase (DNA-directed) | A 3'-phosphopolynucleotide + CTP(3-) <-> diphosphate(3-) + A 3'-phosphopolynucleotide | intracellular | 2.7.7.48, 2.7.7.6 | LSA_04090 or LSA_06640 or LSA_11070 or LSA_11410 or LSA_11420 | -
Uridine triphosphate pyrophosphohydrolase | H(+) + diphosphate(3-) + UMP(2-) <-> UTP (3-) + H2O | intracellular | 3.1.3.31, 3.1.4.1, 3.6.1.19, 3.6.1.23, 3.6.1.8, 3.6.1.9 | LSA_08920 | -
UTP:L-glutamine amido-ligase (ADP-forming) | 2 H(+) + CTP(3-) + ADP + L-glutamate + phosphate <-> UTP (3-) + H2O + ATP + L-glutamine zwitterion | intracellular | 6.3.4.2 | LSA_04100 or MetaCyc_GIWZ_429_MONOMER | -
hydrogen-carbonate:L-glutamine amido-ligase (ADP-forming, carbamate-phosphorylating) | H2O + 2 ATP + L-glutamine zwitterion + bicarbonate <-> 2 H(+) + carbamoyl phosphate(2-) + 2 ADP + L-glutamate + phosphate | intracellular | 6.3.5.5 | LSA_07230 or LSA_07240 or MetaCyc_GIWZ_755_MONOMER | -
carbamoyl-phosphate:L-aspartate carbamoyltransferase | H(+) + N-carbamoyl-L-aspartate(2-) + phosphate <-> carbamoyl phosphate(2-) + L-aspartate(1-) | intracellular | 2.1.3.2 | LSA_05880 or MetaCyc_GIWZ_618_MONOMER | -
ATP:UDP phosphotransferase | H(+) + UDP + ATP <-> UTP (3-) + ADP | intracellular | 2.7.4.6 | - | -
UTP phosphohydrolase | H(+) + H(+) + UDP + phosphate <-> UTP (3-) + H2O | intracellular | 3.1.3.31, 3.1.3.8, 3.6.1.15, 3.6.1.28, 3.6.1.3, 3.6.1.39, 3.6.1.5, 3.6.1.6, 3.6.1.9, 3.6.3.44, 3.6.4.1, 3.6.4.12, 3.6.4.13, 3.6.4.2, 3.6.4.8, 3.6.4.9 | MetaCyc_GIWZ_937_MONOMER | -
UDP phosphohydrolase | UDP + H2O <-> H(+) + UMP(2-) + phosphate | intracellular | 3.1.3.31, 3.6.1.15, 3.6.1.22, 3.6.1.42, 3.6.1.5, 3.6.1.6, 3.6.1.9, 3.6.4.9 | - | -
(S)-dihydroorotate:fumarate oxidoreductase | orotate + succinate(2-) <-> (S)-dihydroorotate + fumarate(2-) | intracellular | 1.3.98.1 | LSA_05870 or MetaCyc_GIWZ_617_MONOMER | -
(S)-dihydroorotate:quinone oxidoreductase | orotate + a quinol <-> a quinone + (S)-dihydroorotate | intracellular | 1.3.5.2 | LSA_05870 | -
(S)-dihydroorotate:NAD+ oxidoreductase | H(+) + NADH(2-) + orotate <-> (S)-dihydroorotate + NAD(+) | intracellular | 1.3.1.14, 1.3.3.2, 1.3.99.11 | LSA_05870 | -
(S)-dihydroorotate amidohydrolase | H2O + (S)-dihydroorotate <-> H(+) + N-carbamoyl-L-aspartate(2-) | intracellular | 3.5.2.3 | - | -
2',3'-Cyclic UMP 3'-nucleotidohydrolase | H2O + 2',3'-cyclic UMP <-> H(+) + 3'-UMP | intracellular | 3.1.4.16 | LSA_00350 or LSA_02410 | -
2',3'-Cyclic CMP 3'-nucleotidohydrolase | H2O + 2',3'-cyclic CMP <-> H(+) + 3'-CMP | intracellular | 3.1.4.16 | LSA_00350 or LSA_02410 | -
ATP:pseudouridine 5'-phosphotransferase | H(+) + pseudouridine 5'-phosphate(2-) + ADP <-> ATP + pseudouridine | intracellular | 2.7.1.83 | - | -
2'-Deoxyuridine 5'-diphosphate:oxidized-thioredoxin 2'-oxidoreductase | thioredoxin + UDP <-> thioredoxin disulfide + H2O + dUDP | intracellular | 1.17.4.1 | LSA_04680 or LSA_04690 or MetaCyc_GIWZ_497_MONOMER or MetaCyc_GIWZ_498_MONOMER or MetaCyc_GIWZ_499_MONOMER | -
NADPH:oxidized-thioredoxin oxidoreductase | H(+) + thioredoxin disulfide + NADPH <-> thioredoxin + NADP(+) | intracellular | 1.6.4.5, 1.8.1.9 | LSA_02530 or LSA_05170 or MetaCyc_GIWZ_546_MONOMER or MetaCyc_GIWZ_639_MONOMER or MetaCyc_GIWZ_940_MONOMER | -
2'-Deoxycytidine diphosphate:oxidized-thioredoxin 2'-oxidoreductase | thioredoxin + CDP <-> thioredoxin disulfide + H2O + dCDP | intracellular | 1.17.4.1 | LSA_04680 or LSA_04690 | -
ATP:dCMP phosphotransferase | dCDP + ADP <-> dCMP(2-) + ATP | intracellular | 2.7.4.14, 2.7.4.25, 2.7.4.- | LSA_07570 or MetaCyc_GIWZ_789_MONOMER | -
dCDP nucleotidohydrolase | H2O + dCDP <-> H(+) + dCMP(2-) + phosphate | intracellular | 3.6.1.12, 3.6.1.15, 3.6.1.19, 3.6.1.6, 3.6.1.9 | LSA_07570 | -
ATP:CMP phosphotransferase | CDP + ADP <-> ATP + CMP | intracellular | 2.7.4.14, 2.7.4.25, 2.7.4.3 | LSA_07570 or MetaCyc_GIWZ_789_MONOMER | -
CDP phosphohydrolase | H2O + CDP <-> H(+) + CMP + phosphate | intracellular | 3.1.3.2, 3.1.3.31, 3.1.4.16, 3.1.4.37, 3.6.1.15, 3.6.1.5, 3.6.1.6, 3.6.1.9, 3.6.4.9 | - | -
ATP:CDP phosphotransferase | H(+) + CDP + ATP <-> CTP(3-) + ADP | intracellular | 2.7.4.3, 2.7.4.6 | - | -
CTP phosphohydrolase | H2O + CTP(3-) <-> H(+) + CDP + phosphate | intracellular | 3.1.3.2, 3.1.3.8, 3.1.4.16, 3.1.4.37, 3.6.1.15, 3.6.1.28, 3.6.1.3, 3.6.1.5, 3.6.1.6, 3.6.1.9, 3.6.3.44, 3.6.4.1, 3.6.4.12, 3.6.4.13, 3.6.4.2, 3.6.4.8, 3.6.4.9 | MetaCyc_GIWZ_937_MONOMER | -